One subsystem of KBase model GCF_000019745.1, a genome-scale metabolic model of Polynucleobacter necessarius STIR1: 11 reactions and 9 genes.
The model file names no subsystems; reactions are grouped by the subsystem or pathway that their identifiers have in BiGG, VMH, KEGG or MetaCyc, so a group may be only a fragment of its pathway.

1. (S)-malate:NAD+ oxidoreductase, EC 1.1.1.299, 1.1.1.37
   NAD + L-Malate <-> NADH + Oxaloacetate + H+  (cytosol)
   Genes: PNEC_RS05065

2. acetyl-CoA:oxaloacetate C-acetyltransferase (thioester-hydrolysing), EC 2.3.3.1, 2.3.3.16, 2.3.3.3
   H2O + Acetyl-CoA + Oxaloacetate -> CoA + H+ + Citrate  (cytosol)
   Genes: PNEC_RS05030

3. citrate hydro-lyase (cis-aconitate-forming), EC 4.2.1.3, 4.2.1.4
   Citrate <-> H2O + cis-Aconitate  (cytosol)
   Genes: PNEC_RS04255

4. isocitrate hydro-lyase (cis-aconitate-forming), EC 4.2.1.3
   Isocitrate <-> H2O + cis-Aconitate  (cytosol)
   Genes: PNEC_RS04255

5. Succinate:CoA ligase (ADP-forming), EC 6.2.1.5
   ATP + CoA + Succinate <-> ADP + Phosphate + Succinyl-CoA  (cytosol)
   Genes: PNEC_RS07240 and PNEC_RS07235

6. succinyl-CoA:enzyme N6-(dihydrolipoyl)lysine S-succinyltransferase, EC 2.3.1.61
   Succinyl-CoA + Dihydrolipoamide <-> CoA + S-Succinyldihydrolipoamide  (cytosol)
   Genes: PNEC_RS04730

7. 3-Carboxy-1-hydroxypropyl-ThPP:lipoamde, EC 1.2.4.2
   Lipoamide + 3-Carboxy-1-hydroxypropyl-ThPP <-> TPP + S-Succinyldihydrolipoamide  (cytosol)
   Genes: PNEC_RS04735

8. 2-Oxoglutarate:Thiamin diphosphate 2-oxidoreductase(decarboxylating, EC 1.2.4.2
   2-Oxoglutarate + TPP + H+ -> CO2 + 3-Carboxy-1-hydroxypropyl-ThPP  (cytosol)
   Genes: PNEC_RS04735

9. (S)-malate hydro-lyase (fumarate-forming), EC 4.2.1.2
   L-Malate <-> H2O + Fumarate  (cytosol)
   Genes: PNEC_RS03560

10. Isocitrate:NADP+ oxidoreductase (decarboxylating), EC 1.1.1.42
   NADP + Isocitrate <-> NADPH + H+ + Oxalosuccinate  (cytosol)
   Genes: PNEC_RS01820

11. oxalosuccinate carboxy-lyase (2-oxoglutarate-forming), EC 1.1.1.42, 4.1.1.-
   H+ + Oxalosuccinate -> CO2 + 2-Oxoglutarate  (cytosol)
   Genes: PNEC_RS01820

Genes: PNEC_RS01820, PNEC_RS04735, PNEC_RS04730, PNEC_RS05065, PNEC_RS07240, PNEC_RS07235, PNEC_RS03560, PNEC_RS04255, PNEC_RS05030

Subsystem: Citrate cycle (TCA cycle)